A KEGG organism pathway
Organism: Novosphingobium sp. P6W (Prokaryotes > Bacteria > Alphaproteobacteria > Novosphingobium)
Projected from a reference pathway through KEGG orthologs, so not all of it need apply to this organism.
Only part of this genome's gene assignments is listed here.

[Reactions]
dTDP-glucose => dTDP-4-oxo-6-deoxy-D-glucose. dTDP-glucose <=> dTDP-4-oxo-6-deoxy-D-glucose + H2O (R06513, EC 4.2.1.46). Catalysed by dTDP-glucose 4,6-dehydratase: rfbB (TQ38_003615).
(S)-4-Hydroxymandelate => 4-Hydroxyphenylglyoxylate. (S)-4-Hydroxymandelate + Oxygen <=> 4-Hydroxyphenylglyoxylate + Hydrogen peroxide (R06633, EC 1.1.3.46). Catalysed by 4-hydroxymandelate oxidase: TQ38_005445.

The pathway described above: Biosynthesis of vancomycin group antibiotics - Novosphingobium sp. P6W
KEGG pathway nov01055
Class: Metabolism > Metabolism of terpenoids and polyketides
